Cell wall biosynthesis in Bacillus subtilis subsp subtilis str NCIB 3610
Subsystem of AGORA2 Bacillus subtilis subsp subtilis str NCIB 3610, a genome-scale metabolic model of Bacillus subtilis subsp subtilis str NCIB 3610, version 2.01. It holds 80 reactions and 38 genes.

1. CDP-glycerol polyglycerophosphate glycerophosphotransferase (CDPGLYCGPT)
   N-Acetyl-beta-D-mannosaminyl-1,4-N-acetyl-D- glucosaminyldiphosphoundecaprenol + 45 CDPglycerol <-> 45 CMP + 45 proton + Prenol-45n teichoic acid  (cytosol)
   Genes: (BS3610_RS20095 or BS3610_RS25225) and BS3610_RS20115

2. D-alanine-polyphosphoribitol ligase (ALAPGPL)
   45 D-alanine + 45 ATP + Prenol-45n teichoic acid -> 45 AMP + 45 Water + 45 Diphosphate + Prenol-45n teichoic acid-alanine substituted  (cytosol)
   Genes: BS3610_RS21540 and BS3610_RS21555 and BS3610_RS21550 and BS3610_RS21545

3. Teichoic acid D-alanine substituted export (TECAAE)
   Peptidoglycan polymer (n-1 subunits) + Prenol-45n teichoic acid-alanine substituted <-> glycerol teichoic acid (n=45), linked, D-ala substituted + Undecaprenyl phosphate  (cytosol)
   Genes: BS3610_RS20090 and BS3610_RS20085

4. UDP-N-acetylglucosamine:undecaprenylphosphate N-acetylglucosamine -1-phosphate transferase (ACGAMT), EC 2.7.8.33
   UDP-N-acetyl-alpha-D-glucosamine(2-) + Undecaprenyl phosphate -> UMP + Undecaprenyl diphospho N-acetyl-glucosamine  (cytosol)
   Genes: BS3610_RS19995

5. Minor teichoic acid synthesis (n=30) (TECA4S)
   Water + 30 UDP-N-acetyl-D-galactosamine(2-) + 30 UDPglucose <-> minor teichoic acid (acetylgalactosamine glucose phosphate, n=30) + 30 UDP + 30 UMP  (cytosol)
   Genes: BS3610_RS20070 or BS3610_RS20075

6. teichuronic acid n=45 unlinked GalNAc-GlcA repeated (TEICH45)
   45 UDP-N-acetyl-D-galactosamine(2-) + 45 UDP-D-glucuronate <-> 45 proton + teichuronic acid (GlcA + GalNac, 45 repeating unit) + 45 UDP + 45 UMP  (cytosol)
   Genes: unknown gene and BS3610_RS20005 and BS3610_RS20000 and BS3610_RS20030 and BS3610_RS20010 and BS3610_RS20015

7. phospho-N-acetylmuramoyl-pentapeptide-transferase (gamma-glutamate) (PAPPT2), EC 2.7.8.13
   UDP-N-acetylmuramoyl-L-alanyl-gamma-D-glutamyl-L-lysyl-D-alanyl-D-alanine + Undecaprenyl phosphate -> Undecaprenyl-diphospho-N-acetylmuramoyl-L-alanyl-gamma-D-glutamyl-L-lysyl-D-alanyl-D-alanine + UMP  (cytosol)
   Genes: BS3610_RS09195

8. UDP-N-acetylglucosamine-N-acetylmuramyl-(pentapeptide)pyrophosphoryl-undecaprenol N-acetylglucosamine transferase (UAGPT2), EC 2.4.1.227
   Undecaprenyl-diphospho-N-acetylmuramoyl-L-alanyl-gamma-D-glutamyl-L-lysyl-D-alanyl-D-alanine + UDP-N-acetyl-alpha-D-glucosamine(2-) -> proton + Undecaprenyl-diphospho-N-acetylmuramoyl-(N-acetylglucosamine)-L-alanyl-gamma-D-glutamyl-L-lysyl-D-alanyl-D-alanine + UDP  (cytosol)
   Genes: BS3610_RS09210

9. glutamine synthetase (uaaGgla) (GLNSP2), EC 6.3.1.2
   ATP + Ammonium + Undecaprenyl-diphospho-N-acetylmuramoyl-(N-acetylglucosamine)-L-alanyl-gamma-D-glutamyl-L-lysyl-D-alanyl-D-alanine -> ADP + proton + hydrogenphosphate + Undecaprenyl-diphospho-N-acetylmuramoyl-(N-acetylglucosamine)-L-alanyl-D-isoglutaminyl-L-lysyl-D-alanyl-D-alanine  (cytosol)
   Genes: BS3610_RS10360

10. phospho-N-acetylmuramoyl-pentapeptide-transferase (meso-2,6-diaminopimelate) (PAPPT3), EC 2.7.8.13
   Undecaprenyl phosphate + UDP-N-acetylmuramoyl-L-alanyl-D-glutamyl-meso-2,6-diaminopimeloyl-D-alanyl-D-alanine -> Undecaprenyl-diphospho-N-acetylmuramoyl-L-alanyl-D-glutamyl-meso-2,6-diaminopimeloyl-D-alanyl-D-alanine + UMP  (cytosol)
   Genes: BS3610_RS09195

11. UDP-N-acetylglucosamine-N-acetylmuramyl-(pentapeptide)pyrophosphoryl-undecaprenol N-acetylglucosamine transferase (UAGPT3), EC 2.4.1.227
   UDP-N-acetyl-alpha-D-glucosamine(2-) + Undecaprenyl-diphospho-N-acetylmuramoyl-L-alanyl-D-glutamyl-meso-2,6-diaminopimeloyl-D-alanyl-D-alanine -> proton + Undecaprenyl-diphospho-N-acetylmuramoyl-(N-acetylglucosamine)-L-ala-D-glu-meso-2,6-diaminopimeloyl-D-ala-D-ala + UDP  (cytosol)
   Genes: BS3610_RS09210

12. glutamine synthetase (uaagmda) (GLNSP3), EC 6.3.1.2
   ATP + Ammonium + Undecaprenyl-diphospho-N-acetylmuramoyl-(N-acetylglucosamine)-L-ala-D-glu-meso-2,6-diaminopimeloyl-D-ala-D-ala -> ADP + proton + hydrogenphosphate + Undecaprenyl-diphospho-N-acetylmuramoyl-(N-acetylglucosamine)-L-alanyl-D-glutaminyl-meso-2,6-diaminopimeloyl-D-alanyl-D-alanine  (cytosol)
   Genes: BS3610_RS10360

13. Peptidoglycan subunit synthesis (PEPGLY)
   Peptidoglycan polymer (n-1 subunits) + proton + Undecaprenyl-diphospho-N-acetylmuramoyl-(N-acetylglucosamine)-L-ala-D-glu-meso-2,6-diaminopimeloyl-D-ala-D-ala -> Peptidoglycan polymer (n subunits) + Carbon dioxide + Undecaprenyl diphosphate  (cytosol)
   Genes: BS3610_RS17910 or BS3610_RS06425 or BS3610_RS12995 or BS3610_RS21025

14. undecaprenyl-diphosphatase (UDCPDP), EC 3.6.1.27
   Water + Undecaprenyl diphosphate -> proton + hydrogenphosphate + Undecaprenyl phosphate  (cytosol)
   Genes: BS3610_RS17720

15. Teichoic acid glucose substituted export (TECAGE)
   Peptidoglycan polymer (n-1 subunits) + Prenol-45n teichoic acid-glucose substituted <-> glycerol teichoic acid (n=45), linked, glucose substituted + Undecaprenyl phosphate  (cytosol)
   Genes: BS3610_RS20090 and BS3610_RS20085

16. Teichoic acid unsubstituted export (TECAUE)
   Peptidoglycan polymer (n-1 subunits) + Prenol-45n teichoic acid <-> glycerol teichoic acid (n=45), linked, unsubstituted + Undecaprenyl phosphate  (cytosol)
   Genes: BS3610_RS20085 and BS3610_RS20090

17. Polyglycerol-phosphate alpha-glucosyltransferase (PGPGT)
   Prenol-45n teichoic acid + 45 UDPglucose <-> 45 proton + Prenol-45n teichoic acid-glucose substituted + 45 UDP  (cytosol)
   Genes: BS3610_RS20100

18. glucosamine-1-phosphate N-acetyltransferase (G1PACT), EC 2.3.1.157
   Acetyl-CoA + D-Glucosamine 1-phosphate -> N-Acetyl-D-glucosamine 1-phosphate + Coenzyme A + proton  (cytosol)
   Genes: 535026.3.51_5_4.peg

19. glutamine synthetase (uaaAgld) (GLNSP1), EC 6.3.1.2
   ATP + Ammonium + Undecaprenyl-diphospho-N-acetylmuramoyl-(N-acetylglucosamine)-L-alanyl-D-glutamyl-L-lysyl-D-alanyl-D-alanine -> ADP + proton + hydrogenphosphate + Undecaprenyl-diphospho-N-acetylmuramoyl-(N-acetylglucosamine)-L-alanyl-D-glutaminyl-L-lysyl-D-alanyl-D-alanine  (cytosol)
   Genes: BS3610_RS10360

20. Hexadecanoyl(palmitoyl)-glycerol-3-phosphate O-acyltransferase (HDG3PACT)
   Glycerol 3-phosphate + fa6coa,Iso-C16:0 CoA Isohexadecanoyl-CoA <-> 1-hexadecanoyl-sn-glycerol 3-phosphate + Coenzyme A  (cytosol)
   Genes: BS3610_RS10700 and BS3610_RS09545

21. isoheptadecanoyl-UDP-glucosyltransferase (monoglucosyl) (IHDUDPMG)
   1,2-Diisoheptadecanoyl-sn-glycerol + UDPglucose <-> proton + Monoglucosyl-1,2 diisoheptadecanoylglycerol + UDP  (cytosol)
   Genes: BS3610_RS12780 or BS3610_RS08205

22. isoheptadecanoyl-UDP-glucosyltransferase (diglucosyl) (IHDUDPG)
   Monoglucosyl-1,2 diisoheptadecanoylglycerol + UDPglucose <-> Diglucosyl-1,2 diisoheptadecanoylglycerol + proton + UDP  (cytosol)
   Genes: BS3610_RS08205 or BS3610_RS12780

23. isoheptadecanoyl-lipoteichoic acid synthesis (n=24), linked, unsubstituted (TECA1SI17), EC 2.7.8.12
   24 CDPglycerol + Diglucosyl-1,2 diisoheptadecanoylglycerol <-> 24 CMP + 24 proton + Isoheptadecanoyllipoteichoic acid (n=24), linked, unsubstituted  (cytosol)
   Genes: BS3610_RS25225 or BS3610_RS20095

24. Isoheptadecanoyl-lipoteichoic acid synthesis n=24 linked glucose substituted (TECA2SI17)
   Isoheptadecanoyllipoteichoic acid (n=24), linked, unsubstituted + 24 UDPglucose <-> 24 proton + Isoheptadecanoyllipoteichoic acid (n=24), linked, glucose substituted + 24 UDP  (cytosol)
   Genes: BS3610_RS20100

25. Isoheptadecanoyl-lipoteichoic acid synthesis n=24 unlinked D-alanine substituted (TECA3SI17)
   24 D-alanine + 24 ATP + Isoheptadecanoyllipoteichoic acid (n=24), linked, unsubstituted -> 24 AMP + 24 Water + Isoheptadecanoyllipoteichoic acid (n=24), linked, D-alanine substituted + 24 Diphosphate  (cytosol)
   Genes: BS3610_RS21555

26. isoheptadecanoyl-lipoteichoic acid synthesis (n=24), linked, N-acetylglucosamine substituted (TECA5SI17), EC 2.7.8.-
   Isoheptadecanoyllipoteichoic acid (n=24), linked, unsubstituted + 24 UDP-N-acetyl-alpha-D-glucosamine(2-) <-> 24 proton + Isoheptadecanoyllipoteichoic acid (n=24), linked, N-acetyl-D-glucosamine + 24 UDP  (cytosol)
   Genes: BS3610_RS19995

27. isopentadecanoyl-UDP-glucosyltransferase (monoglucosyl) (IPDUDPMG)
   1,2-Diisopentadecanoyl-sn-glycerol + UDPglucose <-> proton + Monoglucosyl-1,2 diisopentadecanoylglycerol + UDP  (cytosol)
   Genes: BS3610_RS08205 or BS3610_RS12780

28. isopentadecanoyl-UDP-glucosyltransferase (diglucosyl) (IPDUDPG)
   Monoglucosyl-1,2 diisopentadecanoylglycerol + UDPglucose <-> Diglucosyl-1,2 diisopentadecanoylglycerol + proton + UDP  (cytosol)
   Genes: BS3610_RS08205 or BS3610_RS12780

29. isopentadecanoyl-lipoteichoic acid synthesis (n=24), linked, unsubstituted (TECA1SI15), EC 2.7.8.12
   24 CDPglycerol + Diglucosyl-1,2 diisopentadecanoylglycerol <-> 24 CMP + 24 proton + Isopentadecanoyllipoteichoic acid (n=24), linked, unsubstituted  (cytosol)
   Genes: BS3610_RS25225 or BS3610_RS20095

30. Isopentadecanoyl-lipoteichoic acid synthesis n=24 linked glucose substituted (TECA2SI15)
   Isopentadecanoyllipoteichoic acid (n=24), linked, unsubstituted + 24 UDPglucose <-> 24 proton + Isopentadecanoyllipoteichoic acid (n=24), linked, glucose substituted + 24 UDP  (cytosol)
   Genes: BS3610_RS20100

31. Isopentadecanoyl-lipoteichoic acid synthesis n=24 unlinked D-alanine substituted (TECA3SI15)
   24 D-alanine + 24 ATP + Isopentadecanoyllipoteichoic acid (n=24), linked, unsubstituted -> 24 AMP + 24 Water + Isopentadecanoyllipoteichoic acid (n=24), linked, D-alanine substituted + 24 Diphosphate  (cytosol)
   Genes: BS3610_RS21555

32. isopentadecanoyl-lipoteichoic acid synthesis (n=24), linked, N-acetylglucosamine substituted (TECA5SI15), EC 2.7.8.-
   Isopentadecanoyllipoteichoic acid (n=24), linked, unsubstituted + 24 UDP-N-acetyl-alpha-D-glucosamine(2-) <-> 24 proton + Isopentadecanoyllipoteichoic acid (n=24), linked, N-acetyl-D-glucosamine + 24 UDP  (cytosol)
   Genes: BS3610_RS19995

33. isotetradecanoyl-UDP-glucosyltransferase (monoglucosyl) (ITDUDPMG)
   1,2-Diisotetradecanoyl-sn-glycerol + UDPglucose <-> proton + Monoglucosyl-1,2 diisotetradecanoylglycerol + UDP  (cytosol)
   Genes: BS3610_RS12780 or BS3610_RS08205

34. isotetradecanoyl-UDP-glucosyltransferase (diglucosyl) (ITDUDPG)
   Monoglucosyl-1,2 diisotetradecanoylglycerol + UDPglucose <-> Diglucosyl-1,2 diisotetradecanoylglycerol + proton + UDP  (cytosol)
   Genes: BS3610_RS12780 or BS3610_RS08205

35. isotetradecanoyl-lipoteichoic acid synthesis (n=24), linked, unsubstituted (TECA1SI14), EC 2.7.8.12
   24 CDPglycerol + Diglucosyl-1,2 diisotetradecanoylglycerol <-> 24 CMP + 24 proton + Isotetradecanoyllipoteichoic acid (n=24), linked, unsubstituted  (cytosol)
   Genes: BS3610_RS20095 or BS3610_RS25225

36. Isotetradecanoyl-lipoteichoic acid synthesis n=24 linked glucose substituted (TECA2SI14)
   Isotetradecanoyllipoteichoic acid (n=24), linked, unsubstituted + 24 UDPglucose <-> 24 proton + Isotetradecanoyllipoteichoic acid (n=24), linked, glucose substituted + 24 UDP  (cytosol)
   Genes: BS3610_RS20100

37. Isotetradecanoyl-lipoteichoic acid synthesis n=24 unlinked D-alanine substituted (TECA3SI14)
   24 D-alanine + 24 ATP + Isotetradecanoyllipoteichoic acid (n=24), linked, unsubstituted -> 24 AMP + 24 Water + Isotetradecanoyllipoteichoic acid (n=24), linked, D-alanine substituted + 24 Diphosphate  (cytosol)
   Genes: BS3610_RS21555

38. isotetradecanoyl-lipoteichoic acid synthesis (n=24), linked, N-acetylglucosamine substituted (TECA5SI14), EC 2.7.8.-
   Isotetradecanoyllipoteichoic acid (n=24), linked, unsubstituted + 24 UDP-N-acetyl-alpha-D-glucosamine(2-) <-> 24 proton + Isotetradecanoyllipoteichoic acid (n=24), linked, N-acetyl-D-glucosamine + 24 UDP  (cytosol)
   Genes: BS3610_RS19995

39. isohexadecanoyl-UDP-glucosyltransferase (monoglucosyl) (IXDUDPMG)
   1,2-Diisohexadecanoyl-sn-glycerol + UDPglucose <-> proton + Monoglucosyl-1,2 diisohexadecanoylglycerol + UDP  (cytosol)
   Genes: BS3610_RS08205 or BS3610_RS12780

40. isohexadecanoyl-UDP-glucosyltransferase (diglucosyl) (IXDUDPG)
   Monoglucosyl-1,2 diisohexadecanoylglycerol + UDPglucose <-> Diglucosyl-1,2 diisohexadecanoylglycerol + proton + UDP  (cytosol)
   Genes: BS3610_RS08205 or BS3610_RS12780

41. isohexadecanoyl-lipoteichoic acid synthesis (n=24), linked, unsubstituted (TECA1SI16), EC 2.7.8.12
   24 CDPglycerol + Diglucosyl-1,2 diisohexadecanoylglycerol <-> 24 CMP + 24 proton + Isohexadecanoyllipoteichoic acid (n=24), linked, unsubstituted  (cytosol)
   Genes: BS3610_RS25225 or BS3610_RS20095

42. Isohexadecanoyl-lipoteichoic acid synthesis n=24 linked glucose substituted (TECA2SI16)
   Isohexadecanoyllipoteichoic acid (n=24), linked, unsubstituted + 24 UDPglucose <-> 24 proton + Isohexadecanoyllipoteichoic acid (n=24), linked, glucose substituted + 24 UDP  (cytosol)
   Genes: BS3610_RS20100

43. Isohexadecanoyl-lipoteichoic acid synthesis n=24 unlinked D-alanine substituted (TECA3SI16)
   24 D-alanine + 24 ATP + Isohexadecanoyllipoteichoic acid (n=24), linked, unsubstituted -> 24 AMP + 24 Water + Isohexadecanoyllipoteichoic acid (n=24), linked, D-alanine substituted + 24 Diphosphate  (cytosol)
   Genes: BS3610_RS21555

44. isohexadecanoyl-lipoteichoic acid synthesis (n=24), linked, N-acetylglucosamine substituted (TECA5SI16), EC 2.7.8.-
   Isohexadecanoyllipoteichoic acid (n=24), linked, unsubstituted + 24 UDP-N-acetyl-alpha-D-glucosamine(2-) <-> 24 proton + Isohexadecanoyllipoteichoic acid (n=24), linked, N-acetyl-D-glucosamine + 24 UDP  (cytosol)
   Genes: BS3610_RS19995

45. Myristoyl-UDP-glucosyltransferase monoglucosyl (MUDPMGT)
   1,2-Diacyl-sn-glycerol (ditetradecanoyl, n-C14:0) + UDPglucose <-> proton + Monoglucosyl-1,2 dimyristoylglycerol + UDP  (cytosol)
   Genes: BS3610_RS08205 or BS3610_RS12780

46. Myristoyl-UDP-glucosyltransferase diglucosyl (MUDPDGT)
   Monoglucosyl-1,2 dimyristoylglycerol + UDPglucose <-> Diglucosyl-1,2 dimyristoylglycerol + proton + UDP  (cytosol)
   Genes: BS3610_RS08205 or BS3610_RS12780

47. myristoyl-lipoteichoic acid synthesis (n=24), linked, unsubstituted (TECA1S140), EC 2.7.8.12
   24 CDPglycerol + Diglucosyl-1,2 dimyristoylglycerol <-> 24 CMP + 24 proton + Myristoyllipoteichoic acid (n=24), linked, unsubstituted  (cytosol)
   Genes: BS3610_RS25225 or BS3610_RS20095

48. Myristoyl-lipoteichoic acid synthesis n=24 linked glucose substituted (TECA2S140)
   Myristoyllipoteichoic acid (n=24), linked, unsubstituted + 24 UDPglucose <-> 24 proton + Myristoyllipoteichoic acid (n=24), linked, glucose substituted + 24 UDP  (cytosol)
   Genes: BS3610_RS20100

49. Myristoyl-lipoteichoic acid synthesis n=24 unlinked D-alanine substituted (TECA3S140)
   24 D-alanine + 24 ATP + Myristoyllipoteichoic acid (n=24), linked, unsubstituted -> 24 AMP + 24 Water + Myristoyllipoteichoic acid (n=24), linked, D-alanine substituted + 24 Diphosphate  (cytosol)
   Genes: BS3610_RS21555

50. myristoyl-lipoteichoic acid synthesis (n=24), linked, N-acetylglucosamine substituted (TECA5S140), EC 2.7.8.-
   Myristoyllipoteichoic acid (n=24), linked, unsubstituted + 24 UDP-N-acetyl-alpha-D-glucosamine(2-) <-> 24 proton + Myristoyllipoteichoic acid (n=24), linked, N-acetyl-D-glucosamine + 24 UDP  (cytosol)
   Genes: BS3610_RS19995

51. phosphoglucosamine mutase (PGAMT), EC 5.4.2.10
   D-Glucosamine 1-phosphate <-> D-Glucosamine 6-phosphate  (cytosol)
   Genes: 535026.3.183_3.peg

52. Palmitoyl-UDP-glucosyltransferase monoglucosyl (PUDPMGT)
   1,2-Diacyl-sn-glycerol (dihexadecanoyl, n-C16:0) + UDPglucose <-> proton + Monoglucosyl-1,2 dipalmitoylglycerol + UDP  (cytosol)
   Genes: BS3610_RS08205 or BS3610_RS12780

53. Palmitoyl-UDP-glucosyltransferase diglucosyl (PUDPDGT)
   Monoglucosyl-1,2 dipalmitoylglycerol + UDPglucose <-> Diglucosyl-1,2 dipalmitoylglycerol + proton + UDP  (cytosol)
   Genes: BS3610_RS12780 or BS3610_RS08205

54. palmitoyl-lipoteichoic acid synthesis (n=24), linked, unsubstituted (TECA1S160), EC 2.7.8.12
   24 CDPglycerol + Diglucosyl-1,2 dipalmitoylglycerol <-> 24 CMP + 24 proton + Palmitoyllipoteichoic acid (n=24), linked, unsubstituted  (cytosol)
   Genes: BS3610_RS25225 or BS3610_RS20095

55. Palmitoyl-lipoteichoic acid synthesis n=24 linked glucose substituted (TECA2S160)
   Palmitoyllipoteichoic acid (n=24), linked, unsubstituted + 24 UDPglucose <-> 24 proton + Palmitoyllipoteichoic acid (n=24), linked, glucose substituted + 24 UDP  (cytosol)
   Genes: BS3610_RS20100

56. Palmitoyl-lipoteichoic acid synthesis n=24 unlinked D-alanine substituted (TECA3S160)
   24 D-alanine + 24 ATP + Palmitoyllipoteichoic acid (n=24), linked, unsubstituted -> 24 AMP + 24 Water + Palmitoyllipoteichoic acid (n=24), linked, D-alanine substituted + 24 Diphosphate  (cytosol)
   Genes: BS3610_RS21555

57. palmitoyl-lipoteichoic acid synthesis (n=24), linked, N-acetylglucosamine substituted (TECA5S160), EC 2.7.8.-
   Palmitoyllipoteichoic acid (n=24), linked, unsubstituted + 24 UDP-N-acetyl-alpha-D-glucosamine(2-) <-> 24 proton + Palmitoyllipoteichoic acid (n=24), linked, N-acetyl-D-glucosamine + 24 UDP  (cytosol)
   Genes: BS3610_RS19995

58. Stearoyl-glycerol-3-phosphate O-acyltransferase (SGAT)
   Glycerol 3-phosphate + Stearoyl-CoA (n-C18:0CoA) -> 1-octadecanoyl-sn-glycerol 3-phosphate + Coenzyme A  (cytosol)
   Genes: BS3610_RS09545 and BS3610_RS10700

59. Stearoyl-UDP-glucosyltransferase monoglucosyl (SUDPMGT)
   1,2-Diacyl-sn-glycerol (dioctadecanoyl, n-C18:0) + UDPglucose -> proton + Monoglucosyl-1,2 distearoylglycerol + UDP  (cytosol)
   Genes: BS3610_RS08205 or BS3610_RS12780

60. Stearoyl-UDP-glucosyltransferase diglucosyl (SUDPDGT)
   Monoglucosyl-1,2 distearoylglycerol + UDPglucose -> Diglucosyl-1,2 distearoylglycerol + proton + UDP  (cytosol)
   Genes: BS3610_RS12780 or BS3610_RS08205

61. stearoyl-lipoteichoic acid synthesis (n=24), linked, unsubstituted (TECA1S180), EC 2.7.8.12
   24 CDPglycerol + Diglucosyl-1,2 distearoylglycerol <-> 24 CMP + 24 proton + Stearoyllipoteichoic acid (n=24), linked, unsubstituted  (cytosol)
   Genes: BS3610_RS25225 or BS3610_RS20095

62. Stearoyl-lipoteichoic acsd synthesis n=24 linked glucose substituted (TECA2S180)
   Stearoyllipoteichoic acid (n=24), linked, unsubstituted + 24 UDPglucose <-> 24 proton + Stearoyllipoteichoic acid (n=24), linked, glucose substituted + 24 UDP  (cytosol)
   Genes: BS3610_RS20100

63. Stearoyl-lipoteichoic acid synthesis n=24 unlinked D-alanine substituted (TECA3S180)
   24 D-alanine + 24 ATP + Stearoyllipoteichoic acid (n=24), linked, unsubstituted -> 24 AMP + 24 Water + 24 Diphosphate + Stearoyllipoteichoic acid (n=24), linked, D-alanine substituted  (cytosol)
   Genes: BS3610_RS21555

64. stearoyl-lipoteichoic acid synthesis (n=24), linked, N-acetylglucosamine substituted (TECA5S180), EC 2.7.8.-
   Stearoyllipoteichoic acid (n=24), linked, unsubstituted + 24 UDP-N-acetyl-alpha-D-glucosamine(2-) <-> 24 proton + Stearoyllipoteichoic acid (n=24), linked, N-acetyl-D-glucosamine + 24 UDP  (cytosol)
   Genes: BS3610_RS19995

65. Tetradecanoyl-CoA(myristoyl)-glycerol-3-phosphate O-acyltransferase (TDG3PACT)
   Glycerol 3-phosphate + Tetradecanoyl-CoA (n-C14:0CoA) <-> 1-tetradecanoyl-sn-glycerol 3-phosphate + Coenzyme A  (cytosol)
   Genes: BS3610_RS09545 and BS3610_RS10700

66. anteisopentadecanoyl-lipoteichoic acid synthesis (n=24), linked, unsubstituted (TECA1SAI15), EC 2.7.8.12
   24 CDPglycerol + Diglucosyl-1,2 dianteisopentadecanoylglycerol <-> Anteisopentadecanoyllipoteichoic acid (n=24), linked, unsubstituted + 24 CMP + 24 proton  (cytosol)
   Genes: BS3610_RS20095 or BS3610_RS25225

67. Anteisopentadecanoyl-lipoteichoic acid synthesis n=24 linked glucose substituted (TECA2SAI15)
   Anteisopentadecanoyllipoteichoic acid (n=24), linked, unsubstituted + 24 UDPglucose <-> Anteisopentadecanoyllipoteichoic acid (n=24), linked, glucose substituted + 24 proton + 24 UDP  (cytosol)
   Genes: BS3610_RS20100

68. Anteisopentadecanoyl-lipoteichoic acid synthesis n=24 unlinked D-alanine substituted (TECA3SAI15)
   Anteisopentadecanoyllipoteichoic acid (n=24), linked, unsubstituted + 24 D-alanine + 24 ATP -> Anteisopentadecanoyllipoteichoic acid (n=24), linked, D-alanine substituted + 24 AMP + 24 Water + 24 Diphosphate  (cytosol)
   Genes: BS3610_RS21555

69. anteisopentadecanoyl-lipoteichoic acid synthesis (n=24), linked, N-acetylglucosamine substituted (TECA5SAI15), EC 2.7.8.-
   Anteisopentadecanoyllipoteichoic acid (n=24), linked, unsubstituted + 24 UDP-N-acetyl-alpha-D-glucosamine(2-) <-> Anteisopentadecanoyllipoteichoic acid (n=24), linked, N-acetyl-D-glucosamine + 24 proton + 24 UDP  (cytosol)
   Genes: BS3610_RS19995

70. anteisoheptadecanoyl-lipoteichoic acid synthesis (n=24), linked, unsubstituted (TECA1SAI17), EC 2.7.8.12
   24 CDPglycerol + Diglucosyl-1,2 dianteisoheptadecanoylglycerol <-> Anteisoheptadecanoyllipoteichoic acid (n=24), linked, unsubstituted + 24 CMP + 24 proton  (cytosol)
   Genes: BS3610_RS20095 or BS3610_RS25225

71. Anteisoheptadecanoyl-lipoteichoic acid synthesis n=24 linked glucose substituted (TECA2SAI17)
   Anteisoheptadecanoyllipoteichoic acid (n=24), linked, unsubstituted + 24 UDPglucose <-> Anteisoheptadecanoyllipoteichoic acid (n=24), linked, glucose substituted + 24 proton + 24 UDP  (cytosol)
   Genes: BS3610_RS20100

72. Anteisoheptadecanoyl-lipoteichoic acid synthesis n=24 unlinked D-alanine substituted (TECA3SAI17)
   Anteisoheptadecanoyllipoteichoic acid (n=24), linked, unsubstituted + 24 D-alanine + 24 ATP -> Anteisoheptadecanoyllipoteichoic acid (n=24), linked, D-alanine substituted + 24 AMP + 24 Water + 24 Diphosphate  (cytosol)
   Genes: BS3610_RS21555

73. anteisoheptadecanoyl-lipoteichoic acid synthesis (n=24), linked, N-acetylglucosamine substituted (TECA5SAI17), EC 2.7.8.-
   Anteisoheptadecanoyllipoteichoic acid (n=24), linked, unsubstituted + 24 UDP-N-acetyl-alpha-D-glucosamine(2-) <-> Anteisoheptadecanoyllipoteichoic acid (n=24), linked, N-acetyl-D-glucosamine + 24 proton + 24 UDP  (cytosol)
   Genes: BS3610_RS19995

74. UDP-N-acetylenolpyruvoylglucosamine reductase (UAPGR), EC 1.1.1.158
   proton + Nicotinamide adenine dinucleotide phosphate - reduced + UDP-N-acetyl-3-O-(1-carboxyvinyl)-D-glucosamine -> Nicotinamide adenine dinucleotide phosphate + UDP-N-acetylmuramate  (cytosol)
   Genes: BS3610_RS09215

75. UDP-N-acetylmuramoyl-L-alanine synthetase (UAMAS), EC 6.3.2.8
   L-alanine + ATP + UDP-N-acetylmuramate -> ADP + proton + hydrogenphosphate + UDP-N-acetylmuramoyl-L-alanine  (cytosol)
   Genes: BS3610_RS16910

76. UDP-N-acetylmuramoyl-L-alanyl-D-glutamate synthetase (UAMAGS), EC 6.3.2.9
   ATP + D-Glutamate + UDP-N-acetylmuramoyl-L-alanine -> ADP + proton + hydrogenphosphate + UDP-N-acetylmuramoyl-L-alanyl-D-glutamate  (cytosol)
   Genes: BS3610_RS09200

77. UDP-N-acetylmuramoyl-L-alanyl-D-glutamyl-meso-2,6-diaminopimelate synthetase (UAAGDS), EC 6.3.2.13
   meso-2,6-Diaminoheptanedioate + ATP + UDP-N-acetylmuramoyl-L-alanyl-D-glutamate -> ADP + proton + hydrogenphosphate + UDP-N-acetylmuramoyl-L-alanyl-D-gamma-glutamyl-meso-2,6-diaminopimelate  (cytosol)
   Genes: BS3610_RS09190

78. UDP-N-acetylmuramoyl-L-alanyl-D-glutamyl-meso-2,6-diaminopimeloyl-D-alanyl-D-alanine synthetase (UGMDDS), EC 6.3.2.15
   D-Alanyl-D-alanine + ATP + UDP-N-acetylmuramoyl-L-alanyl-D-gamma-glutamyl-meso-2,6-diaminopimelate -> ADP + proton + hydrogenphosphate + UDP-N-acetylmuramoyl-L-alanyl-D-glutamyl-meso-2,6-diaminopimeloyl-D-alanyl-D-alanine  (cytosol)

79. Undecaprenyl diphosphate synthase (UDCPDPS), EC 2.5.1.31
   Farnesyl diphosphate + 8 Isopentenyl diphosphate -> 8 Diphosphate + Undecaprenyl diphosphate  (cytosol)
   Genes: BS3610_RS09880

80. URFGTT, EC 2.1.1.-
   2-Octaprenyl-6-methoxy-1,4-benzoquinone + S-Adenosyl-L-methionine -> 2-Octaprenyl-3-methyl-6-methoxy-1,4-benzoquinone + S-Adenosyl-L-homocysteine + proton  (cytosol)
   Genes: 535026.3.2427_13.peg